One subsystem of pair8_60-340REF (csiro/PLUM), a genome-scale metabolic model of Pseudomonas aeruginosa PAO1: 4 reactions and 4 genes.
The model file names no subsystems; reactions are grouped by the subsystem or pathway that their identifiers have in BiGG, VMH, KEGG or MetaCyc, so a group may be only a fragment of its pathway.

1. succinyl-diaminopimelate desuccinylase, EC 3.5.1.18
   N-Succinyl-LL-2,6-diaminoheptanedioate + H2O → LL-2,6-Diaminoheptanedioate + Succinate  (cytosol)
   Genes: dapE [PA1162]

2. diaminopimelate decarboxylase, EC 4.1.1.20
   meso-2,6-Diaminoheptanedioate + H+ → L-Lysine + CO2  (cytosol)
   Genes: lysA [PA5277]

3. dihydrodipicolinate reductase (NADPH), EC 1.3.1.26
   2,3-Dihydrodipicolinate + H+ + NADPH → NADP+ + 2,3,4,5-Tetrahydrodipicolinate  (cytosol)
   Genes: dapB [PA4759]

4. tetrahydropicolinate succinylase, EC 2.3.1.117
   Succinyl-CoA + 2,3,4,5-Tetrahydrodipicolinate + H2O → N-Succinyl-2-L-amino-6-oxoheptanedioate + CoA  (cytosol)
   Genes: dapD [PA3666]

Subsystem: Threonine and Lysine Metabolism